# beta-Lactam resistance - Buchnera aphidicola 5A (Acyrthosiphon pisum)
KEGG pathway bap01501
Organism: Buchnera aphidicola 5A (Acyrthosiphon pisum) (Prokaryotes > Bacteria > Enterobacteria > Buchnera)
Projected from a reference pathway through KEGG orthologs, so not all of it need apply to this organism.
Class: Human Diseases > Drug resistance: antimicrobial

Interactions and regulation (reference wiring, genes placed by orthology):
- Key: -> activation, -| inhibition, => induced expression, =| repressed expression, --- binding, -+- dissociation, ..> indirect effect, -/- lost interaction, ... state change.
- ompF -> beta-Lactam antibiotics
- beta-Lactam antibiotics -| ftsI

Genes:
- ftsI (BUAP5A_218): cell division protein FtsI (penicillin-binding protein 3) [K03587; EC 3.4.16.4]
- ompF (BUAP5A_352): outer membrane pore protein F [K09476]
